AGORA 1.03 Bifidobacterium adolescentis ATCC 15703: Peptide metabolism
Organism: Bifidobacterium adolescentis ATCC 15703
18 reactions and 3 genes.

- L-alanyl-L-aspartate + H2O <-> L-alanine + L-aspartate(1-) in the cytosol. Hydrolysis of L-alanyl-L-aspartate, encoded by 367928.17.peg.1266 or 367928.17.peg.1398 or 367928.17.peg.1266 or 367928.17.peg.493.
- L-alanyl-L-glutamine + H2O <-> L-alanine + L-glutamine in the cytosol. Hydrolysis of L-alanyl-L-glutamine, encoded by 367928.17.peg.1266 or 367928.17.peg.1398 or 367928.17.peg.1266 or 367928.17.peg.493.
- L-alanyl-L-glutamate + H2O <-> L-alanine + L-glutamate(1-) in the cytosol. Hydrolysis of L-alanyl-L-glutamate, encoded by 367928.17.peg.1266 or 367928.17.peg.1398 or 367928.17.peg.1266 or 367928.17.peg.493.
- L-alanylglycine + H2O <-> L-alanine + Glycine in the cytosol. Hydrolysis of L-alanylglycine, encoded by 367928.17.peg.1266 or 367928.17.peg.1398 or 367928.17.peg.1266 or 367928.17.peg.493.
- L-alanyl-L-histidine + H2O <-> L-alanine + L-histidine in the cytosol. Hydrolysis of L-alanyl-L-histidine, encoded by 367928.17.peg.1266 or 367928.17.peg.1398 or 367928.17.peg.1266 or 367928.17.peg.493.
- L-alanyl-L-leucine + H2O <-> L-alanine + L-leucine in the cytosol. Hydrolysis of L-alanyl-L-leucine, encoded by 367928.17.peg.1266 or 367928.17.peg.1398 or 367928.17.peg.1266 or 367928.17.peg.493.
- L-alanyl-L-threonine + H2O <-> L-alanine + L-threonine in the cytosol. Hydrolysis of L-alanyl-L-threonine, encoded by 367928.17.peg.1266 or 367928.17.peg.1398 or 367928.17.peg.1266 or 367928.17.peg.493.
- H2O + L-methionyl-L-alanine <-> L-alanine + L-methionine in the cytosol. Hydrolysis of L-methionyl-L-alanine, encoded by 367928.17.peg.493 or 367928.17.peg.1398 or 367928.17.peg.1266 or 367928.17.peg.1266.
- Glycyl-L-methionine + H2O <-> Glycine + L-methionine in the cytosol. Hydrolysis of Glycyl-L-methionine, encoded by 367928.17.peg.1266 or 367928.17.peg.1398 or 367928.17.peg.1266 or 367928.17.peg.493.
- Glycyl-L-asparagine + H2O <-> L-asparagine + Glycine in the cytosol. Hydrolysis of Glycyl-L-asparagine, encoded by 367928.17.peg.1266 or 367928.17.peg.1398 or 367928.17.peg.1266 or 367928.17.peg.493.
- Glycyl-L-aspartate + H2O <-> L-aspartate(1-) + Glycine in the cytosol. Hydrolysis of Glycyl-L-aspartate, encoded by 367928.17.peg.1266 or 367928.17.peg.1398 or 367928.17.peg.1266 or 367928.17.peg.493.
- Glycyl-L-glutamine + H2O <-> L-glutamine + Glycine in the cytosol. Hydrolysis of Glycyl-L-glutamine, encoded by 367928.17.peg.1266 or 367928.17.peg.1398 or 367928.17.peg.1266 or 367928.17.peg.493.
- Glycyl-L-glutamate + H2O <-> L-glutamate(1-) + Glycine in the cytosol. Hydrolysis of Glycyl-L-glutamate, encoded by 367928.17.peg.1266 or 367928.17.peg.1398 or 367928.17.peg.1266 or 367928.17.peg.493.
- Glycylleucine + H2O <-> Glycine + L-leucine in the cytosol. Hydrolysis of Glycylleucine (EC 3.4.11.2), encoded by 367928.17.peg.1266 or 367928.17.peg.1398 or 367928.17.peg.1266 or 367928.17.peg.493.
- Glycylphenylalanine + H2O <-> Glycine + L-phenylalanine in the cytosol. Hydrolysis of Glycylphenylalanine (EC 3.4.11.2, 3.4.13), encoded by 367928.17.peg.1266 or 367928.17.peg.1398 or 367928.17.peg.1266 or 367928.17.peg.493.
- Glycylproline + H2O <-> Glycine + L-proline in the cytosol. Hydrolysis of Prolylglycine (EC 3.4.13.18), encoded by 367928.17.peg.1266 or 367928.17.peg.1398 or 367928.17.peg.1266 or 367928.17.peg.493.
- Glycyl-L-tyrosine + H2O <-> Glycine + L-tyrosine in the cytosol. Hydrolysis of Glycyl-L-tyrosine, encoded by 367928.17.peg.1266 or 367928.17.peg.1398 or 367928.17.peg.1266 or 367928.17.peg.493.
- Gly-Cys + H2O -> L-cysteine + Glycine in the cytosol. Gly-Cys aminopeptidase, encoded by 367928.17.peg.1266 or 367928.17.peg.1398 or 367928.17.peg.1266 or 367928.17.peg.493.